Lactobacillus casei strain 844_LCAS (Tjmoutinho/Lactobacillus): Glycerophospholipid metabolism
Organism: Lacticaseibacillus casei
10 reactions and 9 genes.
The model file names no subsystems; reactions are grouped by the subsystem or pathway that their identifiers have in BiGG, VMH, KEGG or MetaCyc, so a group may be only a fragment of its pathway.

1. sn-Glycero-3-phosphocholine glycerophosphohydrolase, EC 3.1.4.2, 3.1.4.46
   H2O + Glycerophosphocholine => H+ + Glycerol-3-phosphate + Choline  (cytosol)
   Genes: 1582__SBML_DOTSBML_DOT__peg.1579 or 1582__SBML_DOTSBML_DOT__peg.236

2. sn-Glycerol-3-phosphate:NADP+ 2-oxidoreductase, EC 1.1.1.94
   NADP + Glycerol-3-phosphate <=> NADPH + H+ + Glycerone-phosphate  (cytosol)
   Genes: 1582__SBML_DOTSBML_DOT__peg.1941 or 1582__SBML_DOTSBML_DOT__peg.1941

3. sn-Glycerol-3-phosphate:NAD+ 2-oxidoreductase, EC 1.1.1.8, 1.1.1.94
   NAD + Glycerol-3-phosphate <=> NADH + H+ + Glycerone-phosphate  (cytosol)
   Genes: 1582__SBML_DOTSBML_DOT__peg.1941 or 1582__SBML_DOTSBML_DOT__peg.1941

4. Acyl-CoA:glycerone-phosphate O-acyltransferase, EC 2.3.1.42
   Glycerone-phosphate + Acyl-CoA <=> CoA + Acylglycerone phosphate  (cytosol)
   Genes: 1582__SBML_DOTSBML_DOT__peg.635

5. sn-Glycerol-3-phosphate:(acceptor) 2-oxidoreductase, EC 1.1.5.3, 1.1.99.5
   FAD + H+ + Glycerol-3-phosphate <=> Glycerone-phosphate + FADH2  (cytosol)
   Genes: 1582__SBML_DOTSBML_DOT__peg.1079 or 1582__SBML_DOTSBML_DOT__peg.2281

6. sn-Glycero-3-phosphoethanolamine glycerophosphohydrolase, EC 3.1.4.2, 3.1.4.46
   H2O + Glycerophosphoethanolamine <=> H+ + Glycerol-3-phosphate + Aminoethanol  (cytosol)
   Genes: 1582__SBML_DOTSBML_DOT__peg.1579 or 1582__SBML_DOTSBML_DOT__peg.236

7. CTP:sn-glycerol-3-phosphate cytidylyltransferase, EC 2.7.7.39
   CTP + Glycerol-3-phosphate => PPi + CDPglycerol  (cytosol)

8. ethanolamine ammonia-lyase (acetaldehyde-forming), EC 4.3.1.7
   Aminoethanol <=> NH3 + Acetaldehyde  (cytosol)
   Genes: 1582__SBML_DOTSBML_DOT__peg.962

9. ATP:choline phosphotransferase, EC 2.7.1.32
   ATP + Choline <=> ADP + H+ + Phosphocholine  (cytosol)
   Genes: 1582__SBML_DOTSBML_DOT__peg.1409

10. CTP:ethanolamine-phosphate cytidylyltransferase, EC 2.7.7.14
   CTP + Phosphoethanolamine <=> PPi + CDPethanolamine  (cytosol)
   Genes: 1582__SBML_DOTSBML_DOT__peg.189

Genes: 1582__SBML_DOTSBML_DOT__peg.962, 1582__SBML_DOTSBML_DOT__peg.1941, 1582__SBML_DOTSBML_DOT__peg.1579, 1582__SBML_DOTSBML_DOT__peg.236, 1582__SBML_DOTSBML_DOT__peg.189, 1582__SBML_DOTSBML_DOT__peg.1409, 1582__SBML_DOTSBML_DOT__peg.635, 1582__SBML_DOTSBML_DOT__peg.1079, 1582__SBML_DOTSBML_DOT__peg.2281